One subsystem of 28449.59 (emmamglass/PATHGENN), a genome-scale metabolic model of Neisseria subflava: 10 reactions and 10 genes.
The model file names no subsystems; reactions are grouped by the subsystem or pathway that their identifiers have in BiGG, VMH, KEGG or MetaCyc, so a group may be only a fragment of its pathway.
Identifiers like nsf:FAH66_05810 are KEGG genes, often of other species, which seem to stand in for this genome's matching genes.

reaction | equation | compartment | EC | gene rule | PMID
Isocitrate Dehydrogenase (Nadp+) | NADP + Isocitrate → NADPH + CO2 + 2-Oxoglutarate | cytosol | 1.1.1.42 | nsf:FAH66_05810 | -
S-adenosylmethioninamine:cadaverine 3-aminopropyltransferase | Cadaverine + S-Adenosylmethioninamine ⇌ Aminopropylcadaverine + H+ + 5-Methylthioadenosine | cytosol | 2.5.1.16 | nsf:FAH66_05405 or nfv:FAH67_02040 | -
(5-Glutamyl)-peptide:amino-acid 5-glutamyltransferase | R-S-Glutathione + H2O ⇌ R-S-Cysteinylglycine + L-Glutamate | cytosol | 2.3.2.2 | nfv:FAH67_09485 | -
Gamma-Glutamylcysteine Synthetase | ATP + L-Glutamate + L-Cysteine → ADP + Phosphate + H+ + gamma-Glutamylcysteine | cytosol | 6.3.2.2 | nsf:FAH66_03870 | -
Glutathione Synthase | Glycine + gamma-Glutamylcysteine + ATP → ADP + Phosphate + GSH + H+ | cytosol | 6.3.2.3 | err:DVR09_09705 or nfv:FAH67_01790 | -
GLUTATHIONE PEROXIDASE 6 | H2O2 + 2 GSH → 2 H2O + Oxidized glutathione | cytosol | 1.11.1.9 | amol:AMOL_1700 | -
Glutathione:L-Amino-Acid 5-Glutamyltransferase | L-Amino acid + GSH ⇌ (5-L-Glutamyl)-L-amino acid + Cys-Gly | cytosol | 2.3.2.2 | nfv:FAH67_09485 | -
L-cysteinylglycine dipeptidase | Cys-Gly + H2O ⇌ L-Cysteine + Glycine | cytosol | 3.4.11.1, 3.4.11.2, 3.4.11.23 | nsf:FAH66_01305 or nsf:FAH66_06790 | -
Cytosol Aminopeptidase | R-S-Cysteinylglycine + H2O ⇌ R-S-Alanine + Glycine | cytosol | 3.4.11.1, 3.4.11.2, 3.4.11.23 | nsf:FAH66_01305 or nsf:FAH66_06790 | -
Glutathione Gamma-Glutamylaminopeptidase | H2O + GSH ⇌ L-Glutamate + Cys-Gly | cytosol | 2.3.2.2, 3.4.19.13 | nfv:FAH67_09485 | -

Subsystem: Glutathione metabolism